Path2Models BMID000000142672: Nitrogen metabolism
Organism: Sinorhizobium meliloti Rm41
27 reactions and 33 genes.
The model assigns no subsystems; reactions are grouped by the KEGG pathway of their KEGG reaction, so a group may be only a fragment of its pathway. Arrows are two-way because the pipeline did not curate directions.

1. L-Glutamate:ammonia ligase (ADP-forming) (MNXR32767_i), EC 6.3.1.2
   H(+) + L-glutamine zwitterion + ADP + phosphate <-> NH4(+) + ATP + L-glutamate  (intracellular)
   Genes: BN406_00321 or BN406_01379 or BN406_02037 or BN406_02355 or BN406_02429 or BN406_03224 or BN406_05261 or BN406_01519

2. L-Glutamate:NADP+ oxidoreductase (transaminating) (MNXR31609_i), EC 1.4.1.13
   H(+) + 2-oxoglutarate + L-glutamine zwitterion + NADPH <-> NADP(+) + 2 L-glutamate  (intracellular)
   Genes: BN406_02296 or BN406_02668 or BN406_02669 or BN406_02175 or BN406_03087 or BN406_03115 or BN406_04955 or BN406_05340 or BN406_06204

3. L-glutamate:NAD+ oxidoreductase (transaminating) (MNXR31608_i), EC 1.4.1.14
   H(+) + NADH(2-) + 2-oxoglutarate + L-glutamine zwitterion <-> NAD(+) + 2 L-glutamate  (intracellular)
   Genes: BN406_02296 or BN406_02668 or BN406_02669 or BN406_02175 or BN406_03087 or BN406_03115 or BN406_04955 or BN406_05340 or BN406_06204

4. L-glutamate:NAD+ oxidoreductase (deaminating) (MNXR32818_i), EC 1.4.1.2, 1.4.1.3, 1.4.1.4
   H2O + NAD(+) + L-glutamate <-> H(+) + NADH(2-) + NH4(+) + 2-oxoglutarate  (intracellular)
   Genes: BN406_03115 or BN406_04955 or BN406_02175 or BN406_02296 or BN406_02668 or BN406_02669 or BN406_03087

5. L-Glutamate:NADP+ oxidoreductase (deaminating) (MNXR33333_i), EC 1.4.1.13, 1.4.1.2, 1.4.1.3, 1.4.1.4
   H2O + NADP(+) + L-glutamate <-> H(+) + NH4(+) + 2-oxoglutarate + NADPH  (intracellular)
   Genes: BN406_04955 or BN406_02175 or BN406_02296 or BN406_02668 or BN406_02669 or BN406_03087 or BN406_03115

6. NIRBD-RXN.c (MNXR55793_i), EC 1.6.6.-, 1.7.1.4
   5 H(+) + 3 NADH(2-) + nitrite <-> NH4(+) + 2 H2O + 3 NAD(+)  (intracellular)
   Genes: BN406_05562 or BN406_05563

7. nitrite:NAD+ oxidoreductase (MNXR10236_i), EC 1.17.3.2, 1.7.1.1, 1.7.1.2
   H(+) + NADH(2-) + nitrate <-> nitrite + H2O + NAD(+)  (intracellular)
   Genes: BN406_04392 or BN406_04393 or BN406_05561

8. nitrous-oxide:NAD+ oxidoreductase (MNXR3817_i), EC 1.7.1.14, 1.7.2.5, 1.7.99.7
   H2O + dinitrogen oxide + NAD(+) <-> H(+) + NADH(2-) + 2 nitric oxide  (intracellular)
   Genes: BN406_04415 or BN406_04416

9. nitric-oxide:ferricytochrome-c oxidoreductase (MNXR14661_i), EC 1.7.2.1
   H2O + nitric oxide + ferricytochrome c <-> H(+) + nitrite + ferrocytochrome c  (intracellular)
   Genes: BN406_04400

10. nitrogen:ferricytochrome-c oxidoreductase (N2O-forming) (MNXR59403_i), EC 1.7.2.4
   H2O + 2 ferricytochrome c + dinitrogen <-> 2 H(+) + 2 ferrocytochrome c + dinitrogen oxide  (intracellular)
   Genes: BN406_04364

11. nitrous-oxide:ferricytochrome-c oxidoreductase (MNXR14561_i), EC 1.7.2.5
   H2O + 2 ferricytochrome c + dinitrogen oxide <-> 2 H(+) + 2 nitric oxide + 2 ferrocytochrome c  (intracellular)
   Genes: BN406_04415 or BN406_04416

12. ammonia:ferricytochrome-c oxidoreductase (MNXR16264_i), EC 1.7.2.2
   6 H(+) + nitrite + 6 ferrocytochrome c <-> NH4(+) + 2 H2O + 6 ferricytochrome c  (intracellular)
   Genes: BN406_05562 or BN406_05563

13. Nitrite reductase (NAD(P)H) (MNXR55794_i), EC 1.7.1.4
   5 H(+) + nitrite + 3 NADPH <-> NH4(+) + 2 H2O + 3 NADP(+)  (intracellular)
   Genes: BN406_05562 or BN406_05563

14. nitrite:NADP+ oxidoreductase (MNXR6576_i), EC 1.7.1.1, 1.7.1.2, 1.7.1.3
   H(+) + nitrate + NADPH <-> nitrite + H2O + NADP(+)  (intracellular)
   Genes: BN406_04392 or BN406_04393 or BN406_05561

15. nitrous-oxide:NADP+ oxidoreductase (MNXR9366_i), EC 1.7.1.14, 1.7.2.5
   H2O + NADP(+) + dinitrogen oxide <-> H(+) + 2 nitric oxide + NADPH  (intracellular)
   Genes: BN406_04415 or BN406_04416

16. nitric-oxide:oxidized azurin oxidoreductase (MNXR59187_i), EC 1.7.2.1
   H2O + nitric oxide + an oxidized azurin <-> H(+) + nitrite + a reduced azurin  (intracellular)
   Genes: BN406_04400

17. nitrite:acceptor oxidoreductase (MNXR56726_i), EC 1.7.99.4
   nitrite + H2O + an oxidized electron acceptor <-> nitrate + AH2  (intracellular)
   Genes: BN406_04392 or BN406_04393 or BN406_05561

18. nitrite:ferredoxin oxidoreductase (MNXR7602_i), EC 1.7.7.2
   nitrite + 2 oxidized ferredoxin + H2O <-> 2 reduced ferredoxin + nitrate  (intracellular)
   Genes: BN406_04392 or BN406_04393 or BN406_05561

19. reduced ferredoxin:dinitrogen oxidoreductase (ATP-hydrolysing) (MNXR56267_i), EC 1.18.6.1
   8 H(+) + 8 reduced ferredoxin + 16 H2O + 16 ATP + dinitrogen <-> 2 NH4(+) + 8 oxidized ferredoxin + 16 ADP + 16 phosphate + H2  (intracellular)
   Genes: BN406_04237 or BN406_04238 or BN406_04239

20. Ammonia:ferredoxin oxidoreductase (MNXR56716_i), EC 1.7.7.1
   7 H(+) + nitrite + 6 reduced ferredoxin <-> NH4(+) + 6 oxidized ferredoxin + 2 H2O  (intracellular)
   Genes: BN406_05562 or BN406_05563

21. Reduced flavodoxin:dinitrogen oxidoreductase (ATP-hydrolysing) (MNXR59798_i), EC 1.19.6.1
   H2O + ATP + 6 a reduced flavodoxin + dinitrogen <-> 2 NH4(+) + 6 an oxidized flavodoxin + ADP + phosphate  (intracellular)
   Genes: BN406_04237 or BN406_04238 or BN406_04239

22. Carbon-dioxide:ammonia ligase (ADP-forming,carbamate-phosphorylating) (MNXR6370_i), EC 6.3.4.16
   3 H(+) + carbamoyl phosphate(2-) + 2 ADP + phosphate <-> CO(2) + NH4(+) + H2O + 2 ATP  (intracellular)
   Genes: BN406_04165

23. carbonate hydro-lyase (carbon-dioxide-forming) (MNXR2856_i), EC 1.6.5.4, 4.2.1.1
   H(+) + bicarbonate <-> CO(2) + H2O  (intracellular)
   Genes: BN406_03113 or BN406_05061

24. R09809 (MNXR19023_i), EC 1.7.1.14
   H2O + dinitrogen oxide <-> NH4(+) + nitric oxide  (intracellular)
   Genes: BN406_04415 or BN406_04416

25. R09808 (MNXR19022_i), EC 1.7.1.14
   dinitrogen oxide + dinitrogen <-> hydrogen azide + nitric oxide  (intracellular)
   Genes: BN406_04415 or BN406_04416

26. ethylnitronate:oxygen 2-oxidoreductase (nitrite-forming) (MNXR59104_i), EC 1.13.12.16
   H(+) + nitrite + H2O + flavin mononucleotide + acetaldehyde <-> FMNH2 + nitroethane + dioxygen  (intracellular)
   Genes: BN406_00139

27. ATP:carbamate phosphotransferase (MNXR5992_i), EC 2.7.2.2, 6.3.4.16
   ATP + carbamate <-> carbamoyl phosphate(2-) + ADP  (intracellular)
   Genes: BN406_04165